ecoli_k12 (kshitijtandon/fisabio-gapseq-workshop): 3-chlorocatechol degradation II (ortho)
Organism: an organism or community that the file does not name
13 reactions and 9 genes.

- H2O + 4-Carboxymethylenebut-2-en-4-olide → H+ + Maleylacetate in the cytosol. 4-Carboxymethylenebut-2-en-4-olide lactonohydrolase (EC 3.1.1.45), encoded by YP_026268.1. KEGG R03893; MetaNetX MNXR108508.
- H+ + NADH + Maleylacetate → NAD + 3-Oxoadipate in the cytosol. 3-oxoadipate:NAD+ oxidoreductase (EC 1.3.1.32), encoded by NP_414846.1 or NP_415816.1 or NP_415903.4 or NP_415933.1 or NP_415961.1 or NP_416042.2 or NP_417147.1 or NP_418045.4. KEGG R02988; MetaNetX MNXR107871.
- H+ + NADPH + Maleylacetate → NADP + 3-Oxoadipate in the cytosol. 3-oxoadipate:NADP+ oxidoreductase (EC 1.3.1.32), encoded by NP_414846.1 or NP_415816.1 or NP_415903.4 or NP_415933.1 or NP_415961.1 or NP_416042.2 or NP_417147.1 or NP_418045.4. KEGG R02989; MetaNetX MNXR107872.
- H2O + 5-Fluoromuconolactone ⇌ 2 H+ + Maleylacetate + F- in the cytosol. 5-fluoromuconolactone lactonohydrolase (EC 3.1.1.45), encoded by YP_026268.1. KEGG R08120; MetaNetX MNXR111699.
- H2O + 4-Fluoromuconolactone ⇌ 2 H+ + Maleylacetate + F- in the cytosol. 4-fluoromuconolactone lactonohydrolase (EC 3.1.1.45), encoded by YP_026268.1. KEGG R08121; MetaNetX MNXR111700.
- H2O + Protoanemonin → H+ + cis-Acetylacrylate in the cytosol. Protoanemonin lactonohydrolase (EC 3.1.1.45), encoded by YP_026268.1. KEGG R05510; MetaNetX MNXR109646.
- H2O + cis-2-Chlorodienelactone → H+ + 2-Chloromaleylacetate in the cytosol. rxn03801 (EC 3.1.1.45), encoded by YP_026268.1. KEGG R05511; MetaNetX MNXR109647.
- H2O + 2,5-Dichloro-carboxymethylenebut-2-en-4-olide → H+ + 2,5-Dichloro-4-oxohex-2-enedioate in the cytosol. 4-carboxymethylenebut-2-en-4-olide lactonohydrolase (EC 3.1.1.45), encoded by YP_026268.1. KEGG R06835; MetaNetX MNXR110580.
- H2O + trans-4-Carboxymethylenebut-2-en-4-olide → H+ + Maleylacetate in the cytosol. 4-carboxymethylenebut-2-en-4-olide lactonohydrolase (EC 3.1.1.45), encoded by YP_026268.1. KEGG R06838; MetaNetX MNXR110582.
- H2O + 2,3,5-Trichlorodienelactone → H+ + 2,3,5-Trichloromaleylacetate in the cytosol. 2,3,5-trichlorodienelactone lactonohydrolase (EC 3.1.1.45), encoded by YP_026268.1.
- H2O + 3-Chloro-2-methyldienelactone → H+ + 3-Chloro-2-methylmaleylacetate in the cytosol. dienelactone hydrolase (EC 3.1.1.45), encoded by YP_026268.1.
- H2O + 2-Chloro-5-methyl-cis-dienelactone → H+ + 2-Chloro-5-methylmaleylacetate in the cytosol. dienelactone hydrolase (EC 3.1.1.45), encoded by YP_026268.1.
- H+ + NADH + 5-Methylmaleylacetate → NAD + 2-Methyl-3-oxoadipate in the cytosol. maleylacetate reductase (EC 1.3.1.32), encoded by NP_414846.1 or NP_415816.1 or NP_415903.4 or NP_415933.1 or NP_415961.1 or NP_416042.2 or NP_417147.1 or NP_418045.4.

Genes: NP_414846.1, NP_415816.1, NP_415903.4, NP_415933.1, NP_415961.1, NP_416042.2, NP_417147.1, NP_418045.4, YP_026268.1